A KEGG organism pathway
Organism: Sorex araneus (European shrew) (Eukaryotes > Animals > Mammals > Eulipotyphla)
Projected from a reference pathway through KEGG orthologs, so not all of it need apply to this organism.

Reaction sequence 1:
1. Oxaloacetate + Acetyl-CoA => Citrate. Citrate + CoA <=> Acetyl-CoA + H2O + Oxaloacetate (R00351, EC 2.3.3.1). Catalysed by citrate synthase: CS (101550123).
2. Citrate => Isocitrate. Citrate <=> cis-Aconitate + H2O (R01325, EC 4.2.1.3). Catalysed by aconitate hydratase: ACO2 (101544000), ACO1 (101557021). Then: Isocitrate <=> cis-Aconitate + H2O (R01900, EC 4.2.1.3). Catalysed by aconitate hydratase: ACO2, ACO1. Alternatively: Citrate <=> Isocitrate (R01324, EC 4.2.1.3). Catalysed by aconitate hydratase: ACO2, ACO1.
3. Isocitrate => 2-Oxoglutarate. Isocitrate + NADP+ <=> Oxalosuccinate + NADPH + H+ (R01899, EC 1.1.1.42). Catalysed by isocitrate dehydrogenase: IDH2 (101542701), IDH1 (101553391). Then: Oxalosuccinate <=> 2-Oxoglutarate + CO2 (R00268, EC 1.1.1.42). Catalysed by isocitrate dehydrogenase: IDH2, IDH1. Alternatively: Isocitrate + NADP+ <=> 2-Oxoglutarate + CO2 + NADPH + H+ (R00267, EC 1.1.1.42). Catalysed by isocitrate dehydrogenase: IDH2, IDH1. Alternatively: Isocitrate + NAD+ <=> 2-Oxoglutarate + CO2 + NADH + H+ (R00709, EC 1.1.1.41). Catalysed by isocitrate dehydrogenase (NAD+): 101540540, IDH3B (101545855), IDH3G (101549178), IDH3A (101551420).

Further reactions:
- 3-Methyl-2-oxobutanoic acid <=> L-Valine. L-Valine + 2-Oxoglutarate <=> 3-Methyl-2-oxobutanoic acid + L-Glutamate (R01214, EC 2.6.1.42). Catalysed by branched-chain amino acid aminotransferase: BCAT2 (101536801), BCAT1 (101558253).
- (S)-3-Methyl-2-oxopentanoic acid <=> L-Isoleucine. L-Isoleucine + 2-Oxoglutarate <=> (S)-3-Methyl-2-oxopentanoic acid + L-Glutamate (R02199, EC 2.6.1.42). Catalysed by branched-chain amino acid aminotransferase: BCAT2, BCAT1.
- L-Glutamate => N-Acetyl-L-glutamate. Acetyl-CoA + L-Glutamate <=> CoA + N-Acetyl-L-glutamate (R00259, EC 2.3.1.1). Catalysed by N-acetylglutamate synthase: NAGS (101541835).
- N-Acetylornithine => L-Ornithine. N-Acetylornithine + H2O <=> Acetate + L-Ornithine (R00669, EC 3.5.1.14). Catalysed by aminoacylase: ACY1 (101552481).
- 2-Oxoglutarate <=> L-Glutamate. L-Alanine + 2-Oxoglutarate <=> Pyruvate + L-Glutamate (R00258, EC 2.6.1.2). Catalysed by alanine transaminase: GPT2 (101554616), GPT (101558280).
- Links 2-Oxoglutarate + L-Phenylalanine and L-Glutamate + Phenylpyruvate. L-Phenylalanine + 2-Oxoglutarate <=> Phenylpyruvate + L-Glutamate (R00694, EC 2.6.1.1). Catalysed by aspartate aminotransferase, cytoplasmic: GOT1L1 (101546967), GOT1 (101547088); aspartate aminotransferase, mitochondrial: GOT2 (101539108).
- Links 2-Oxoglutarate + L-Tyrosine and L-Glutamate + 3-(4-Hydroxyphenyl)pyruvate. L-Tyrosine + 2-Oxoglutarate <=> 3-(4-Hydroxyphenyl)pyruvate + L-Glutamate (R00734, EC 2.6.1.1). Catalysed by aspartate aminotransferase, cytoplasmic: GOT1L1, GOT1; aspartate aminotransferase, mitochondrial: GOT2.
- 2-Oxoglutarate => Succinyl-CoA. 2-Oxoglutarate + CoA + NAD+ <=> Succinyl-CoA + CO2 + NADH + H+ (R08549, EC 1.2.1.105). Catalysed by 2-oxoglutarate dehydrogenase E1 component: OGDH (101549517), OGDHL (101553336); dihydrolipoyl dehydrogenase: DLD (101536991); 2-oxoglutarate dehydrogenase E2 component (dihydrolipoamide succinyltransferase): DLST (101542595).
- 2-Oxoadipate => Glutaryl-CoA. 2-Oxoadipate + CoA + NAD+ <=> Glutaryl-CoA + CO2 + NADH + H+ (R01933, EC 1.2.1.-). Catalysed by dihydrolipoyl dehydrogenase: DLD; 2-oxoglutarate dehydrogenase E2 component (dihydrolipoamide succinyltransferase): DLST; 2-oxoadipate dehydrogenase E1 component: DHTKD1 (101556958).
- 2-Oxoadipate <=> L-2-Aminoadipate. L-2-Aminoadipate + 2-Oxoglutarate <=> 2-Oxoadipate + L-Glutamate (R01939, EC 2.6.1.39). Catalysed by kynurenine/2-aminoadipate aminotransferase: AADAT (101544616).
- Pyruvate => Acetyl-CoA. Pyruvate + CoA + NAD+ <=> Acetyl-CoA + CO2 + NADH + H+ (R00209, EC 1.2.1.104). Catalysed by pyruvate dehydrogenase E1 component subunit alpha: PDHA1 (101542247); pyruvate dehydrogenase E1 component subunit beta: PDHB (101557550); dihydrolipoyl dehydrogenase: DLD; pyruvate dehydrogenase E2 component (dihydrolipoyllysine-residue acetyltransferase): DLAT (101558492).
- 3-Methyl-2-oxobutanoic acid => 2-Methylpropanoyl-CoA. 3-Methyl-2-oxobutanoic acid + CoA + NAD+ <=> 2-Methylpropanoyl-CoA + CO2 + NADH + H+ (R01210, EC 1.2.1.25). Catalysed by 2-oxoisovalerate dehydrogenase E1 component subunit alpha: BCKDHA (101544480); 2-oxoisovalerate dehydrogenase E1 component subunit beta: BCKDHB (101556445); dihydrolipoyl dehydrogenase: DLD; 2-oxoisovalerate dehydrogenase E2 component (dihydrolipoyl transacylase): DBT (101544535).
- 2-Oxobutanoate <=> (S)-2-Aminobutanoate. (S)-2-Aminobutanoate + 2-Oxoglutarate <=> 2-Oxobutanoate + L-Glutamate (R10991, EC 2.6.1.42). Catalysed by branched-chain amino acid aminotransferase: BCAT2, BCAT1.
- 2-Oxobutanoate <=> (S)-2-Aminobutanoate. L-Alanine + 2-Oxobutanoate <=> Pyruvate + (S)-2-Aminobutanoate (R10992, EC 2.6.1.44). Catalysed by alanine-glyoxylate transaminase / (R)-3-amino-2-methylpropionate-pyruvate transaminase: AGXT2 (101546708).
- (S)-3-Methyl-2-oxopentanoic acid => (S)-2-Methylbutanoyl-CoA. (S)-3-Methyl-2-oxopentanoic acid + CoA + NAD+ <=> (S)-2-Methylbutanoyl-CoA + CO2 + NADH + H+ (R03171, EC 1.2.1.25). Catalysed by 2-oxoisovalerate dehydrogenase E1 component subunit alpha: BCKDHA; 2-oxoisovalerate dehydrogenase E1 component subunit beta: BCKDHB; dihydrolipoyl dehydrogenase: DLD; 2-oxoisovalerate dehydrogenase E2 component (dihydrolipoyl transacylase): DBT.
- Oxaloacetate <=> L-Aspartate. L-Aspartate + 2-Oxoglutarate <=> Oxaloacetate + L-Glutamate (R00355, EC 2.6.1.1). Catalysed by aspartate aminotransferase, cytoplasmic: GOT1L1, GOT1; aspartate aminotransferase, mitochondrial: GOT2.
- 4-Methyl-2-oxopentanoate <=> L-Leucine. L-Leucine + 2-Oxoglutarate <=> 4-Methyl-2-oxopentanoate + L-Glutamate (R01090, EC 2.6.1.42). Catalysed by branched-chain amino acid aminotransferase: BCAT2, BCAT1.
- 4-Methyl-2-oxopentanoate => 3-Methylbutanoyl-CoA. 4-Methyl-2-oxopentanoate + CoA + NAD+ <=> 3-Methylbutanoyl-CoA + CO2 + NADH + H+ (R01651, EC 1.2.1.25). Catalysed by 2-oxoisovalerate dehydrogenase E1 component subunit alpha: BCKDHA; 2-oxoisovalerate dehydrogenase E1 component subunit beta: BCKDHB; dihydrolipoyl dehydrogenase: DLD; 2-oxoisovalerate dehydrogenase E2 component (dihydrolipoyl transacylase): DBT.
- L-Alanine <=> Pyruvate. L-Alanine + Glyoxylate <=> Pyruvate + Glycine (R00369, EC 2.6.1.44). Catalysed by alanine-glyoxylate transaminase / (R)-3-amino-2-methylpropionate-pyruvate transaminase: AGXT2; alanine-glyoxylate transaminase / serine-glyoxylate transaminase / serine-pyruvate transaminase: AGXT (101543530).
- Links 2-Oxo-5-methylthiopentanoic acid and Homomethionine. 2-Oxo-5-methylthiopentanoic acid + L-Amino acid <=> Homomethionine + 2-Oxo acid (R08622, EC 2.6.1.-). Catalysed by branched-chain amino acid aminotransferase: BCAT2, BCAT1.
- Links 2-Oxo-6-methylthiohexanoic acid and Dihomomethionine. 2-Oxo-6-methylthiohexanoic acid + L-Amino acid <=> Dihomomethionine + 2-Oxo acid (R08626, EC 2.6.1.-). Catalysed by branched-chain amino acid aminotransferase: BCAT2, BCAT1.

The pathway described above: 2-Oxocarboxylic acid metabolism - Sorex araneus (European shrew)
KEGG pathway sara01210
Class: Pathway map

Modules complete in this genome:
- Lysine degradation, lysine => saccharopine => acetoacetyl-CoA (M00032)
- Citrate cycle, first carbon oxidation, oxaloacetate => 2-oxoglutarate (M00010)
- Citrate cycle, second carbon oxidation, 2-oxoglutarate => oxaloacetate (M00011)
- Pyruvate oxidation, pyruvate => acetyl-CoA (M00307)
